One subsystem of AGORA2 Enterococcus faecalis SF100, a genome-scale metabolic model of Enterococcus faecalis SF100, version 2.01: 22 reactions and 15 genes.

1. 4-amino-4-deoxychorismate synthase, EC 2.6.1.85
   chorismate + L-glutamine → 4-amino-4-deoxychorismate + L-glutamate  (cytosol)
   MetaNetX MNXR30623

2. 4-aminobenzoate synthase, EC 4.1.3.38
   4-amino-4-deoxychorismate → 4-Aminobenzoate + H+ + Pyruvate  (cytosol)
   MetaNetX MNXR467

3. dihydropteroate synthase, EC 2.5.1.15
   2-Amino-4-hydroxy-6-hydroxymethyl-7,8-dihydropteridine + 4-Aminobenzoate → Dihydropteroate + H2O  (cytosol)
   Genes: UKY_RS04650
   MetaNetX MNXR1587

4. dihydrofolate synthase, EC 6.3.2.12
   ATP + Dihydropteroate + L-glutamate → ADP + 7,8-Dihydrofolate + H+ + phosphate  (cytosol)
   Genes: 1158654.3.2764_11_19.peg
   MetaNetX MNXR32670

5. dihydrofolate reductase, EC 1.5.1.3
   7,8-Dihydrofolate + NADP+ ⇌ Folate + NADPH  (cytosol)
   Genes: UKY_RS12220
   MetaNetX MNXR2269

6. Dihydrofolate Reductase, EC 1.5.1.3
   7,8-Dihydrofolate + H+ + NADPH ⇌ NADP+ + 5,6,7,8-Tetrahydrofolate  (cytosol)
   Genes: 1158654.3.1580_12.peg or 1158654.3.420_12.peg
   Rhea 15012; KEGG R00939; MetaNetX MNXR97401

7. TetrahydrofolateL-glutamate gamma-ligase (ADP-forming), EC 6.3.2.17
   ATP + L-glutamate + 5,6,7,8-Tetrahydrofolate → ADP + H+ + phosphate + Tetrahydrofolyl-[Glu](2)  (cytosol)
   Genes: 1158654.3.2764_11_19.peg
   MetaNetX MNXR82872

8. Formate-Tetrahydrofolate Ligase, EC 6.3.2.17
   ATP + Formate + 5,6,7,8-Tetrahydrofolate → 10-Formyltetrahydrofolate + ADP + phosphate  (cytosol)
   Genes: UKY_RS12920
   MetaNetX MNXR2319

9. Folylpolyglutamate Synthetase (10Fthf), EC 6.3.2.17
   10-Formyltetrahydrofolate + ATP + 4 L-glutamate → 10-formyltetrahydrofolate-[Glu](5) + ADP + 3 H2O + H+ + phosphate  (cytosol)
   Genes: UKY_RS18235 and UKY_RS18235
   MetaNetX MNXR81305

10. Methenyltetrahydrofolate Cyclohydrolase, EC 3.5.4.9
   H2O + 5,10-Methenyltetrahydrofolate ⇌ 10-Formyltetrahydrofolate + H+  (cytosol)
   Genes: UKY_RS12920 or (UKY_RS09215 and UKY_RS09215)
   Rhea 23703; KEGG R01655; MetaNetX MNXR101748

11. dihydropteroate synthase, EC 2.5.1.15
   2-Amino-4-hydroxy-6-hydroxymethyl-7,8-dihydropteridine diphosphate + 4-Aminobenzoate → Dihydropteroate + Diphosphate  (cytosol)
   Genes: 1158654.3.105.peg
   MetaNetX MNXR69004

12. alkaline phosphatase (Dihydroneopterin), EC 3.1.3.1
   7,8-dihydroneopterin 3-triphosphate(4-) + 3 H2O → Dihydroneopterin + 2 H+ + 3 phosphate  (cytosol)
   Genes: UKY_RS18355
   MetaNetX MNXR603

13. dihydroneopterin aldolase, EC 4.1.2.25
   Dihydroneopterin → 2-Amino-4-hydroxy-6-hydroxymethyl-7,8-dihydropteridine + glycolaldehyde  (cytosol)
   Genes: 1158654.3.109_7.peg
   MetaNetX MNXR1567

14. 2-amino-4-hydroxy-6-hydroxymethyldihydropteridine diphosphokinase, EC 2.7.6.3
   2-Amino-4-hydroxy-6-hydroxymethyl-7,8-dihydropteridine + ATP → 2-Amino-4-hydroxy-6-hydroxymethyl-7,8-dihydropteridine diphosphate + AMP + H+  (cytosol)
   Genes: 1158654.3.108.peg
   MetaNetX MNXR55638

15. Meso-diaminopimelate D-dehydrogenase, EC 1.4.1.16
   meso-2,6-Diaminoheptanedioate + H2O + NADP+ ⇌ H+ + L-2-Amino-6-oxopimelate + NADPH + Ammonium  (cytosol)
   Genes: 1158654.3.1511.peg
   MetaNetX MNXR93769

16. 5-Formethyltetrahydrofolate Cyclo-Ligase, EC 6.3.3.2
   5-formyltetrahydrofolate(2-) + ATP → ADP + 5,10-Methenyltetrahydrofolate + phosphate  (cytosol)
   Genes: UKY_RS17245
   Rhea 10491; KEGG R02301; MetaNetX MNXR99668

17. Methylenetetrahydrofolate Dehydrogenase (NADP), EC 1.5.1.5
   5,10-Methylenetetrahydrofolate + NADP+ ⇌ 5,10-Methenyltetrahydrofolate + NADPH  (cytosol)
   Genes: UKY_RS09215 and UKY_RS09215
   Rhea 22815; KEGG R01220; MetaNetX MNXR101749

18. methylenetetrahydrofolate reductase NADPH2, EC 1.5.1.20
   5-Methyltetrahydrofolate + NADP+ ⇌ 2 H+ + 5,10-Methylenetetrahydrofolate + NADPH  (cytosol)
   MetaNetX MNXR3645

19. GTP 7, 8-8, 9-Dihydrolase, EC 3.5.4.16
   GTP + H2O → Formamidopyrimidine nucleoside triphosphate  (cytosol)
   Genes: UKY_RS04660
   MetaNetX MNXR2834

20. Formamidopyrimidine Nucleoside Triphosphate 7, 8-8, 9-Dihydrolase, EC 3.5.4.16
   Formamidopyrimidine nucleoside triphosphate + H2O → 2,5-Diaminopyrimidine nucleoside triphosphate + Formate + H+  (cytosol)
   Genes: UKY_RS04660
   MetaNetX MNXR85297

21. GTP 7, 8-8, 9-Dihydrolase, EC 3.5.4.16
   2,5-Diaminopyrimidine nucleoside triphosphate → 2,5-Diamino-6-(5-triphosphoryl-3,4-trihydroxy-2-oxopentyl)- amino-4-oxopyrimidine  (cytosol)
   Genes: UKY_RS04660
   MetaNetX MNXR74388

22. 2-Amino-4-Hydroxy-6- (Erythro-1, 2, 3-Trihydroxypropyl) Dihydropteridine Triphosphate 7, 8-8, 9-Dihydrolase, EC 3.5.4.16
   7,8-dihydroneopterin 3-triphosphate(4-) + H2O → 2,5-Diamino-6-(5-triphosphoryl-3,4-trihydroxy-2-oxopentyl)- amino-4-oxopyrimidine  (cytosol)
   Genes: UKY_RS04660
   MetaNetX MNXR74304

Subsystem: Folate metabolism